Fatty acid metabolism - Tepiditoga spiralis
KEGG pathway ocy01212
Organism: Tepiditoga spiralis (Prokaryotes > Bacteria > Thermotogota > Tepiditoga)
Derived from the reference map by orthology, which does not show that the pathway is active here.
Class: Pathway map

## Fatty acid biosynthesis, elongation (module M00083, complete in this genome)
1. Acetyl-[acyl-carrier protein] + Malonyl-[acyl-carrier protein] => Acetoacetyl-[acp]. Acetyl-[acyl-carrier protein] + Malonyl-[acyl-carrier protein] <=> Acetoacetyl-[acp] + CO2 + Acyl-carrier protein (R04355, EC 2.3.1.179). Catalysed by 3-oxoacyl-[acyl-carrier-protein] synthase II: OSSY52_06620.
2. Acetoacetyl-[acp] => (3R)-3-Hydroxybutanoyl-[acyl-carrier protein]. (3R)-3-Hydroxybutanoyl-[acyl-carrier protein] + NADP+ <=> Acetoacetyl-[acp] + NADPH + H+ (R04533, EC 1.1.1.100). Catalysed by 3-oxoacyl-[acyl-carrier protein] reductase: fabG (OSSY52_04590), OSSY52_05600, OSSY52_16710.
3. (3R)-3-Hydroxybutanoyl-[acyl-carrier protein] => But-2-enoyl-[acyl-carrier protein]. (3R)-3-Hydroxybutanoyl-[acyl-carrier protein] <=> But-2-enoyl-[acyl-carrier protein] + H2O (R04428, EC 4.2.1.59). Catalysed by 3-hydroxyacyl-[acyl-carrier-protein] dehydratase: fabZ (OSSY52_06640).
4. But-2-enoyl-[acyl-carrier protein] => Butyryl-[acp]. Butyryl-[acp] + NAD+ <=> But-2-enoyl-[acyl-carrier protein] + NADH + H+ (R04429, EC 1.3.1.9). Catalysed by enoyl-[acyl-carrier protein] reductase II: OSSY52_06660.
5. Butyryl-[acp] + Malonyl-[acyl-carrier protein] => 3-Oxohexanoyl-[acp]. Butyryl-[acp] + Malonyl-[acyl-carrier protein] <=> 3-Oxohexanoyl-[acp] + CO2 + Acyl-carrier protein (R04952, EC 2.3.1.179). Catalysed by 3-oxoacyl-[acyl-carrier-protein] synthase II: OSSY52_06620.
6. 3-Oxohexanoyl-[acp] => (3R)-3-Hydroxyhexanoyl-[acyl-carrier protein]. (3R)-3-Hydroxyhexanoyl-[acyl-carrier protein] + NADP+ <=> 3-Oxohexanoyl-[acp] + NADPH + H+ (R04953, EC 1.1.1.100). Catalysed by 3-oxoacyl-[acyl-carrier protein] reductase: fabG, OSSY52_05600, OSSY52_16710.
7. (3R)-3-Hydroxyhexanoyl-[acyl-carrier protein] => trans-Hex-2-enoyl-[acp]. (3R)-3-Hydroxyhexanoyl-[acyl-carrier protein] <=> trans-Hex-2-enoyl-[acp] + H2O (R04954, EC 4.2.1.59). Catalysed by 3-hydroxyacyl-[acyl-carrier-protein] dehydratase: fabZ.
8. trans-Hex-2-enoyl-[acp] => Hexanoyl-[acp]. Hexanoyl-[acp] + NAD+ <=> trans-Hex-2-enoyl-[acp] + NADH + H+ (R04955, EC 1.3.1.9). Catalysed by enoyl-[acyl-carrier protein] reductase II: OSSY52_06660.
9. Hexanoyl-[acp] + Malonyl-[acyl-carrier protein] => 3-Oxooctanoyl-[acp]. Hexanoyl-[acp] + Malonyl-[acyl-carrier protein] <=> 3-Oxooctanoyl-[acp] + CO2 + Acyl-carrier protein (R04957, EC 2.3.1.179). Catalysed by 3-oxoacyl-[acyl-carrier-protein] synthase II: OSSY52_06620.
10. 3-Oxooctanoyl-[acp] => (3R)-3-Hydroxyoctanoyl-[acyl-carrier protein]. (3R)-3-Hydroxyoctanoyl-[acyl-carrier protein] + NADP+ <=> 3-Oxooctanoyl-[acp] + NADPH + H+ (R04536, EC 1.1.1.100). Catalysed by 3-oxoacyl-[acyl-carrier protein] reductase: fabG, OSSY52_05600, OSSY52_16710.
11. (3R)-3-Hydroxyoctanoyl-[acyl-carrier protein] => trans-Oct-2-enoyl-[acp]. (3R)-3-Hydroxyoctanoyl-[acyl-carrier protein] <=> trans-Oct-2-enoyl-[acp] + H2O (R04537, EC 4.2.1.59). Catalysed by 3-hydroxyacyl-[acyl-carrier-protein] dehydratase: fabZ.
12. trans-Oct-2-enoyl-[acp] => Octanoyl-[acp]. Octanoyl-[acp] + NAD+ <=> trans-Oct-2-enoyl-[acp] + NADH + H+ (R04958, EC 1.3.1.9). Catalysed by enoyl-[acyl-carrier protein] reductase II: OSSY52_06660.
13. Octanoyl-[acp] + Malonyl-[acyl-carrier protein] => 3-Oxodecanoyl-[acp]. Octanoyl-[acp] + Malonyl-[acyl-carrier protein] <=> 3-Oxodecanoyl-[acp] + CO2 + Acyl-carrier protein (R04960, EC 2.3.1.179). Catalysed by 3-oxoacyl-[acyl-carrier-protein] synthase II: OSSY52_06620.
14. 3-Oxodecanoyl-[acp] => (3R)-3-Hydroxydecanoyl-[acyl-carrier protein]. (3R)-3-Hydroxydecanoyl-[acyl-carrier protein] + NADP+ <=> 3-Oxodecanoyl-[acp] + NADPH (R04534, EC 1.1.1.100). Catalysed by 3-oxoacyl-[acyl-carrier protein] reductase: fabG, OSSY52_05600, OSSY52_16710.
15. (3R)-3-Hydroxydecanoyl-[acyl-carrier protein] => trans-Dec-2-enoyl-[acp]. (3R)-3-Hydroxydecanoyl-[acyl-carrier protein] <=> trans-Dec-2-enoyl-[acp] + H2O (R04535, EC 4.2.1.59). Catalysed by 3-hydroxyacyl-[acyl-carrier-protein] dehydratase: fabZ.
16. trans-Dec-2-enoyl-[acp] => Decanoyl-[acp]. Decanoyl-[acp] + NAD+ <=> trans-Dec-2-enoyl-[acp] + NADH + H+ (R04961, EC 1.3.1.9). Catalysed by enoyl-[acyl-carrier protein] reductase II: OSSY52_06660.
17. Decanoyl-[acp] + Malonyl-[acyl-carrier protein] => 3-Oxododecanoyl-[acp]. Decanoyl-[acp] + Malonyl-[acyl-carrier protein] <=> 3-Oxododecanoyl-[acp] + CO2 + Acyl-carrier protein (R04963, EC 2.3.1.179). Catalysed by 3-oxoacyl-[acyl-carrier-protein] synthase II: OSSY52_06620.
18. 3-Oxododecanoyl-[acp] => (3R)-3-Hydroxydodecanoyl-[acyl-carrier protein]. (3R)-3-Hydroxydodecanoyl-[acyl-carrier protein] + NADP+ <=> 3-Oxododecanoyl-[acp] + NADPH + H+ (R04964, EC 1.1.1.100). Catalysed by 3-oxoacyl-[acyl-carrier protein] reductase: fabG, OSSY52_05600, OSSY52_16710.
19. (3R)-3-Hydroxydodecanoyl-[acyl-carrier protein] => trans-Dodec-2-enoyl-[acp]. (3R)-3-Hydroxydodecanoyl-[acyl-carrier protein] <=> trans-Dodec-2-enoyl-[acp] + H2O (R04965, EC 4.2.1.59). Catalysed by 3-hydroxyacyl-[acyl-carrier-protein] dehydratase: fabZ.
20. trans-Dodec-2-enoyl-[acp] => Dodecanoyl-[acyl-carrier protein]. Dodecanoyl-[acyl-carrier protein] + NAD+ <=> trans-Dodec-2-enoyl-[acp] + NADH + H+ (R04724, EC 1.3.1.9). Catalysed by enoyl-[acyl-carrier protein] reductase II: OSSY52_06660.
21. Dodecanoyl-[acyl-carrier protein] + Malonyl-[acyl-carrier protein] => 3-Oxotetradecanoyl-[acp]. Dodecanoyl-[acyl-carrier protein] + Malonyl-[acyl-carrier protein] <=> 3-Oxotetradecanoyl-[acp] + CO2 + Acyl-carrier protein (R04726, EC 2.3.1.179). Catalysed by 3-oxoacyl-[acyl-carrier-protein] synthase II: OSSY52_06620.
22. 3-Oxotetradecanoyl-[acp] => (3R)-3-Hydroxytetradecanoyl-[acyl-carrier protein]. (3R)-3-Hydroxytetradecanoyl-[acyl-carrier protein] + NADP+ <=> 3-Oxotetradecanoyl-[acp] + NADPH + H+ (R04566, EC 1.1.1.100). Catalysed by 3-oxoacyl-[acyl-carrier protein] reductase: fabG, OSSY52_05600, OSSY52_16710.
23. (3R)-3-Hydroxytetradecanoyl-[acyl-carrier protein] => trans-Tetradec-2-enoyl-[acp]. (3R)-3-Hydroxytetradecanoyl-[acyl-carrier protein] <=> trans-Tetradec-2-enoyl-[acp] + H2O (R04568, EC 4.2.1.59). Catalysed by 3-hydroxyacyl-[acyl-carrier-protein] dehydratase: fabZ.
24. trans-Tetradec-2-enoyl-[acp] => Tetradecanoyl-[acp]. Tetradecanoyl-[acp] + NAD+ <=> trans-Tetradec-2-enoyl-[acp] + NADH + H+ (R04966, EC 1.3.1.9). Catalysed by enoyl-[acyl-carrier protein] reductase II: OSSY52_06660.
25. Tetradecanoyl-[acp] + Malonyl-[acyl-carrier protein] => 3-Oxohexadecanoyl-[acp]. Tetradecanoyl-[acp] + Malonyl-[acyl-carrier protein] <=> 3-Oxohexadecanoyl-[acp] + CO2 + Acyl-carrier protein (R04968, EC 2.3.1.179). Catalysed by 3-oxoacyl-[acyl-carrier-protein] synthase II: OSSY52_06620.
26. 3-Oxohexadecanoyl-[acp] => (3R)-3-Hydroxypalmitoyl-[acyl-carrier protein]. (3R)-3-Hydroxypalmitoyl-[acyl-carrier protein] + NADP+ <=> 3-Oxohexadecanoyl-[acp] + NADPH + H+ (R04543, EC 1.1.1.100). Catalysed by 3-oxoacyl-[acyl-carrier protein] reductase: fabG, OSSY52_05600, OSSY52_16710.
27. (3R)-3-Hydroxypalmitoyl-[acyl-carrier protein] => trans-Hexadec-2-enoyl-[acp]. (3R)-3-Hydroxypalmitoyl-[acyl-carrier protein] <=> trans-Hexadec-2-enoyl-[acp] + H2O (R04544, EC 4.2.1.59). Catalysed by 3-hydroxyacyl-[acyl-carrier-protein] dehydratase: fabZ.
28. trans-Hexadec-2-enoyl-[acp] => Hexadecanoyl-[acp]. Hexadecanoyl-[acp] + NAD+ <=> trans-Hexadec-2-enoyl-[acp] + NADH + H+ (R04969, EC 1.3.1.9). Catalysed by enoyl-[acyl-carrier protein] reductase II: OSSY52_06660.

## Fatty acid biosynthesis, initiation (module M00082, partly present)
1. Acetyl-CoA => Malonyl-CoA. Reaction R00742. No gene is listed for this step.
2. Malonyl-CoA => Malonyl-[acyl-carrier protein]. Malonyl-CoA + Acyl-carrier protein <=> CoA + Malonyl-[acyl-carrier protein] (R01626, EC 2.3.1.39). Catalysed by [acyl-carrier-protein] S-malonyltransferase: OSSY52_06670.
3. From the substrate of step 1: Acetyl-CoA => Acetyl-[acyl-carrier protein]. Reaction R01624. No gene is listed for this step.
4. Acetyl-[acyl-carrier protein] + Malonyl-[acyl-carrier protein] => Acetoacetyl-[acp]. Reaction R04355 (OSSY52_06620), as in step 1 of module M00083.
Alternative to steps 3-4: Acetyl-CoA + Malonyl-[acyl-carrier protein] => Acetoacetyl-[acp]. Acetyl-CoA + Malonyl-[acyl-carrier protein] <=> Acetoacetyl-[acp] + CoA + CO2 (R10707, EC 2.3.1.180). Catalysed by 3-oxoacyl-[acyl-carrier-protein] synthase III: fabH_1 (OSSY52_06650), fabH_2 (OSSY52_16700).

## Further reactions
(S)-3-Hydroxyhexadecanoyl-CoA <=> 3-Oxopalmitoyl-CoA. (S)-3-Hydroxyhexadecanoyl-CoA + NAD+ <=> 3-Oxopalmitoyl-CoA + NADH + H+ (R04737, EC 1.1.1.35). Catalysed by 3-hydroxyacyl-CoA dehydrogenase: OSSY52_11590.
(S)-3-Hydroxytetradecanoyl-CoA <=> 3-Oxotetradecanoyl-CoA. (S)-3-Hydroxytetradecanoyl-CoA + NAD+ <=> 3-Oxotetradecanoyl-CoA + NADH (R04739, EC 1.1.1.35). Catalysed by 3-hydroxyacyl-CoA dehydrogenase: OSSY52_11590.
(S)-3-Hydroxydodecanoyl-CoA <=> 3-Oxododecanoyl-CoA. (S)-3-Hydroxydodecanoyl-CoA + NAD+ <=> 3-Oxododecanoyl-CoA + NADH + H+ (R04741, EC 1.1.1.35). Catalysed by 3-hydroxyacyl-CoA dehydrogenase: OSSY52_11590.
(S)-Hydroxydecanoyl-CoA <=> 3-Oxodecanoyl-CoA. (S)-Hydroxydecanoyl-CoA + NAD+ <=> 3-Oxodecanoyl-CoA + NADH + H+ (R04743, EC 1.1.1.35). Catalysed by 3-hydroxyacyl-CoA dehydrogenase: OSSY52_11590.
(S)-3-Hydroxyoctanoyl-CoA <=> 3-Oxooctanoyl-CoA. (S)-3-Hydroxyoctanoyl-CoA + NAD+ <=> 3-Oxooctanoyl-CoA + NADH + H+ (R04745, EC 1.1.1.35). Catalysed by 3-hydroxyacyl-CoA dehydrogenase: OSSY52_11590.
Hexanoyl-CoA => trans-Hex-2-enoyl-CoA. Hexanoyl-CoA + FAD <=> trans-Hex-2-enoyl-CoA + FADH2 (R04751, EC 1.3.8.1). Catalysed by butyryl-CoA dehydrogenase: bcd2 (OSSY52_00230).
(S)-Hydroxyhexanoyl-CoA <=> 3-Oxohexanoyl-CoA. (S)-Hydroxyhexanoyl-CoA + NAD+ <=> 3-Oxohexanoyl-CoA + NADH + H+ (R04748, EC 1.1.1.35). Catalysed by 3-hydroxyacyl-CoA dehydrogenase: OSSY52_11590.
3-Oxohexanoyl-CoA <=> Butanoyl-CoA + Acetyl-CoA. Acetyl-CoA + Butanoyl-CoA <=> CoA + 3-Oxohexanoyl-CoA (R01177, EC 2.3.1.9). Catalysed by acetyl-CoA C-acetyltransferase: OSSY52_05590, OSSY52_16730.
Butanoyl-CoA <=> Crotonoyl-CoA. Butanoyl-CoA + FAD <=> FADH2 + Crotonoyl-CoA (R01175, EC 1.3.8.1). Catalysed by butyryl-CoA dehydrogenase: bcd2.
(S)-3-Hydroxybutanoyl-CoA <=> Acetoacetyl-CoA. (S)-3-Hydroxybutanoyl-CoA + NAD+ <=> Acetoacetyl-CoA + NADH + H+ (R01975, EC 1.1.1.35). Catalysed by 3-hydroxyacyl-CoA dehydrogenase: OSSY52_11590.
Acetoacetyl-CoA <=> Acetyl-CoA. 2 Acetyl-CoA <=> CoA + Acetoacetyl-CoA (R00238, EC 2.3.1.9). Catalysed by acetyl-CoA C-acetyltransferase: OSSY52_05590, OSSY52_16730.
Hexadecanoyl-[acp] => 3-Oxostearoyl-[acp]. Hexadecanoyl-[acp] + Malonyl-[acyl-carrier protein] <=> 3-Oxostearoyl-[acp] + Acyl-carrier protein + CO2 (R07762, EC 2.3.1.179). Catalysed by 3-oxoacyl-[acyl-carrier-protein] synthase II: OSSY52_06620.
3-Oxostearoyl-[acp] => (3R)-3-Hydroxyoctadecanoyl-[acyl-carrier protein]. 3-Oxostearoyl-[acp] + NADPH + H+ <=> (3R)-3-Hydroxyoctadecanoyl-[acyl-carrier protein] + NADP+ (R07763, EC 1.1.1.100). Catalysed by 3-oxoacyl-[acyl-carrier protein] reductase: fabG, OSSY52_05600, OSSY52_16710.
(3R)-3-Hydroxyoctadecanoyl-[acyl-carrier protein] => (2E)-Octadecenoyl-[acp]. (3R)-3-Hydroxyoctadecanoyl-[acyl-carrier protein] <=> (2E)-Octadecenoyl-[acp] + H2O (R07764, EC 2.3.1.-, 4.2.1.-). Catalysed by 3-hydroxyacyl-[acyl-carrier-protein] dehydratase: fabZ.
(2E)-Octadecenoyl-[acp] => Octadecanoyl-[acyl-carrier protein]. (2E)-Octadecenoyl-[acp] + NADH + H+ <=> Octadecanoyl-[acyl-carrier protein] + NAD+ (R07765, EC 1.3.1.9). Catalysed by enoyl-[acyl-carrier protein] reductase II: OSSY52_06660.

## Modules complete in this genome
Fatty acid biosynthesis, elongation (M00083)
